Triacylglycerol biosynthesis in Phaeodactylum tricornutum CCAP 1055/1 (part 2 of 11)
Subsystem of BOFsensitivity_Pt (jdtibochab/sensitivityAnalysis), a genome-scale metabolic model of Phaeodactylum tricornutum CCAP 1055/1. It holds 1121 reactions and 6 genes.

106. Phospholipid: diacylglycerol acyltransferase (16:0/16:0/18:3(6Z,9Z,12Z))
   1,2-Diacyl-sn-glycerol (dihexadecanoyl, n-C16:0) + Phosphatidylethanolamine(18:2(9Z,12Z)/18:3(6Z,9Z,12Z)) → 1-18:2(9Z,12Z)-2-lysophosphatidylethanolamine + Triacylglycerol (16:0/16:0/18:3(6Z,9Z,12Z))  (cytosol)
   Genes: PHATRDRAFT_49702

107. Phospholipid: diacylglycerol acyltransferase (16:0/16:0/18:3(6Z,9Z,12Z))
   1,2-Diacyl-sn-glycerol (dihexadecanoyl, n-C16:0) + Phosphatidylethanolamine(18:1(9Z)/18:3(6Z,9Z,12Z)) → 1-Acyl-sn-glycero-3-phosphoethanolamine (n-C18:1) + Triacylglycerol (16:0/16:0/18:3(6Z,9Z,12Z))  (cytosol)
   Genes: PHATRDRAFT_49702

108. Phospholipid: diacylglycerol acyltransferase (16:0/16:0/18:3(6Z,9Z,12Z))
   1,2-Diacyl-sn-glycerol (dihexadecanoyl, n-C16:0) + Phosphatidylethanolamine(20:5(5Z,8Z,11Z,14Z,17Z)/18:3(6Z,9Z,12Z)) → 1-20:5(5Z,8Z,11Z,14Z,17Z)-2-lysophosphatidylethanolamine + Triacylglycerol (16:0/16:0/18:3(6Z,9Z,12Z))  (cytosol)
   Genes: PHATRDRAFT_49702

109. Phospholipid: diacylglycerol acyltransferase (16:0/16:0/18:3(6Z,9Z,12Z))
   1,2-Diacyl-sn-glycerol (dihexadecanoyl, n-C16:0) + Phosphatidylethanolamine(22:6(4Z,7Z,10Z,13Z,16Z,19Z)/18:3(6Z,9Z,12Z)) → 1-22:6(4Z,7Z,10Z,13Z,16Z,19Z)-2-lysophosphatidylethanolamine + Triacylglycerol (16:0/16:0/18:3(6Z,9Z,12Z))  (cytosol)
   Genes: PHATRDRAFT_49702

110. Phospholipid: diacylglycerol acyltransferase (14:0/20:4(5Z,8Z,11Z,14Z)/16:1(9Z))
   Phosphatidylcholine(14:0/16:1(9Z)) + 1,2-Diacyl-sn-glycerol(14:0/20:4(5Z,8Z,11Z,14Z)) → 1-14:0-2-lysophosphatidylcholine + Triacylglycerol (14:0/20:4(5Z,8Z,11Z,14Z)/16:1(9Z))  (cytosol)
   Genes: PHATRDRAFT_49702

111. Phospholipid: diacylglycerol acyltransferase (14:0/20:4(5Z,8Z,11Z,14Z)/16:1(9Z))
   Phosphatidylcholine(16:0/16:1(9Z)) + 1,2-Diacyl-sn-glycerol(14:0/20:4(5Z,8Z,11Z,14Z)) → 1-16:0-2-lysophosphatidylcholine + Triacylglycerol (14:0/20:4(5Z,8Z,11Z,14Z)/16:1(9Z))  (cytosol)
   Genes: PHATRDRAFT_49702

112. Phospholipid: diacylglycerol acyltransferase (14:0/20:4(5Z,8Z,11Z,14Z)/16:1(9Z))
   Phosphatidylcholine(16:1(9Z)/16:1(9Z)) + 1,2-Diacyl-sn-glycerol(14:0/20:4(5Z,8Z,11Z,14Z)) → 1-16:1(9Z)-2-lysophosphatidylcholine + Triacylglycerol (14:0/20:4(5Z,8Z,11Z,14Z)/16:1(9Z))  (cytosol)
   Genes: PHATRDRAFT_49702

113. Phospholipid: diacylglycerol acyltransferase (14:0/20:4(5Z,8Z,11Z,14Z)/16:1(9Z))
   Phosphatidylcholine(18:0/16:1(9Z)) + 1,2-Diacyl-sn-glycerol(14:0/20:4(5Z,8Z,11Z,14Z)) → 1-18:0-2-lysophosphatidylcholine + Triacylglycerol (14:0/20:4(5Z,8Z,11Z,14Z)/16:1(9Z))  (cytosol)
   Genes: PHATRDRAFT_49702

114. Phospholipid: diacylglycerol acyltransferase (14:0/20:4(5Z,8Z,11Z,14Z)/16:1(9Z))
   Phosphatidylcholine(18:1(9Z)/16:1(9Z)) + 1,2-Diacyl-sn-glycerol(14:0/20:4(5Z,8Z,11Z,14Z)) → 1-18:1(9Z)-2-lysophosphatidylcholine + Triacylglycerol (14:0/20:4(5Z,8Z,11Z,14Z)/16:1(9Z))  (cytosol)
   Genes: PHATRDRAFT_49702

115. Phospholipid: diacylglycerol acyltransferase (14:0/20:4(5Z,8Z,11Z,14Z)/16:1(9Z))
   Phosphatidylcholine(20:5(5Z,8Z,11Z,14Z,17Z)/16:1(9Z)) + 1,2-Diacyl-sn-glycerol(14:0/20:4(5Z,8Z,11Z,14Z)) → 1-20:5(5Z,8Z,11Z,14Z,17Z)-2-lysophosphatidylcholine + Triacylglycerol (14:0/20:4(5Z,8Z,11Z,14Z)/16:1(9Z))  (cytosol)
   Genes: PHATRDRAFT_49702

116. Phospholipid: diacylglycerol acyltransferase (14:0/20:4(5Z,8Z,11Z,14Z)/16:1(9Z))
   Phosphatidylcholine(22:6(4Z,7Z,10Z,13Z,16Z,19Z)/16:1(9Z)) + 1,2-Diacyl-sn-glycerol(14:0/20:4(5Z,8Z,11Z,14Z)) → 1-22:6(4Z,7Z,10Z,13Z,16Z,19Z)-2-lysophosphatidylcholine + Triacylglycerol (14:0/20:4(5Z,8Z,11Z,14Z)/16:1(9Z))  (cytosol)
   Genes: PHATRDRAFT_49702

117. Phospholipid: diacylglycerol acyltransferase (14:0/20:4(5Z,8Z,11Z,14Z)/16:1(9Z))
   Phosphatidylcholine(18:2(9Z,12Z)/16:1(9Z)) + 1,2-Diacyl-sn-glycerol(14:0/20:4(5Z,8Z,11Z,14Z)) → 1-18:2(9Z,12Z)-2-lysophosphatidylcholine + Triacylglycerol (14:0/20:4(5Z,8Z,11Z,14Z)/16:1(9Z))  (cytosol)
   Genes: PHATRDRAFT_49702

118. Phospholipid: diacylglycerol acyltransferase (14:0/20:4(5Z,8Z,11Z,14Z)/16:1(9Z))
   1,2-Diacyl-sn-glycerol(14:0/20:4(5Z,8Z,11Z,14Z)) + Phosphatidylethanolamine(14:0/16:1(9Z)) → 1-Acyl-sn-glycero-3-phosphoethanolamine (n-C14:0) + Triacylglycerol (14:0/20:4(5Z,8Z,11Z,14Z)/16:1(9Z))  (cytosol)
   Genes: PHATRDRAFT_49702

119. Phospholipid: diacylglycerol acyltransferase (14:0/20:4(5Z,8Z,11Z,14Z)/16:1(9Z))
   1,2-Diacyl-sn-glycerol(14:0/20:4(5Z,8Z,11Z,14Z)) + Phosphatidylethanolamine(16:0/16:1(9Z)) → 1-Acyl-sn-glycero-3-phosphoethanolamine (n-C16:0) + Triacylglycerol (14:0/20:4(5Z,8Z,11Z,14Z)/16:1(9Z))  (cytosol)
   Genes: PHATRDRAFT_49702

120. Phospholipid: diacylglycerol acyltransferase (14:0/20:4(5Z,8Z,11Z,14Z)/16:1(9Z))
   1,2-Diacyl-sn-glycerol(14:0/20:4(5Z,8Z,11Z,14Z)) + Phosphatidylethanolamine (dihexadec-9enoyl, n-C16:1) → 1-Acyl-sn-glycero-3-phosphoethanolamine (n-C16:1) + Triacylglycerol (14:0/20:4(5Z,8Z,11Z,14Z)/16:1(9Z))  (cytosol)
   Genes: PHATRDRAFT_49702

121. Phospholipid: diacylglycerol acyltransferase (14:0/20:4(5Z,8Z,11Z,14Z)/16:1(9Z))
   1,2-Diacyl-sn-glycerol(14:0/20:4(5Z,8Z,11Z,14Z)) + Phosphatidylethanolamine(18:0/16:1(9Z)) → 1-Acyl-sn-glycero-3-phosphoethanolamine (n-C18:0) + Triacylglycerol (14:0/20:4(5Z,8Z,11Z,14Z)/16:1(9Z))  (cytosol)
   Genes: PHATRDRAFT_49702

122. Phospholipid: diacylglycerol acyltransferase (14:0/20:4(5Z,8Z,11Z,14Z)/16:1(9Z))
   1,2-Diacyl-sn-glycerol(14:0/20:4(5Z,8Z,11Z,14Z)) + Phosphatidylethanolamine(18:1(9Z)/16:1(9Z)) → 1-Acyl-sn-glycero-3-phosphoethanolamine (n-C18:1) + Triacylglycerol (14:0/20:4(5Z,8Z,11Z,14Z)/16:1(9Z))  (cytosol)
   Genes: PHATRDRAFT_49702

123. Phospholipid: diacylglycerol acyltransferase (14:0/20:4(5Z,8Z,11Z,14Z)/16:1(9Z))
   1,2-Diacyl-sn-glycerol(14:0/20:4(5Z,8Z,11Z,14Z)) + Phosphatidylethanolamine(20:5(5Z,8Z,11Z,14Z,17Z)/16:1(9Z)) → 1-20:5(5Z,8Z,11Z,14Z,17Z)-2-lysophosphatidylethanolamine + Triacylglycerol (14:0/20:4(5Z,8Z,11Z,14Z)/16:1(9Z))  (cytosol)
   Genes: PHATRDRAFT_49702

124. Phospholipid: diacylglycerol acyltransferase (14:0/20:4(5Z,8Z,11Z,14Z)/16:1(9Z))
   1,2-Diacyl-sn-glycerol(14:0/20:4(5Z,8Z,11Z,14Z)) + Phosphatidylethanolamine(22:6(4Z,7Z,10Z,13Z,16Z,19Z)/16:1(9Z)) → 1-22:6(4Z,7Z,10Z,13Z,16Z,19Z)-2-lysophosphatidylethanolamine + Triacylglycerol (14:0/20:4(5Z,8Z,11Z,14Z)/16:1(9Z))  (cytosol)
   Genes: PHATRDRAFT_49702

125. Phospholipid: diacylglycerol acyltransferase (14:0/20:4(5Z,8Z,11Z,14Z)/16:1(9Z))
   1,2-Diacyl-sn-glycerol(14:0/20:4(5Z,8Z,11Z,14Z)) + Phosphatidylethanolamine(18:2(9Z,12Z)/16:1(9Z)) → 1-18:2(9Z,12Z)-2-lysophosphatidylethanolamine + Triacylglycerol (14:0/20:4(5Z,8Z,11Z,14Z)/16:1(9Z))  (cytosol)
   Genes: PHATRDRAFT_49702

126. Phospholipid: diacylglycerol acyltransferase (18:1(9Z)/16:1(9Z)/18:1(9Z))
   1,2-Diacyl-sn-glycerol (1-(9Z)-octadecenoyl,2-(9Z)-hexadecenoyl, 18:1(9Z)/16:1(9Z)) + Phosphatidylcholine(14:0/18:1(9Z)) → 1-14:0-2-lysophosphatidylcholine + Triacylglycerol (18:1(9Z)/16:1(9Z)/18:1(9Z))  (cytosol)
   Genes: PHATRDRAFT_49702

127. Phospholipid: diacylglycerol acyltransferase (18:1(9Z)/16:1(9Z)/18:1(9Z))
   1,2-Diacyl-sn-glycerol (1-(9Z)-octadecenoyl,2-(9Z)-hexadecenoyl, 18:1(9Z)/16:1(9Z)) + Phosphatidylcholine(16:0/18:1(9Z)) → 1-16:0-2-lysophosphatidylcholine + Triacylglycerol (18:1(9Z)/16:1(9Z)/18:1(9Z))  (cytosol)
   Genes: PHATRDRAFT_49702

128. Phospholipid: diacylglycerol acyltransferase (18:1(9Z)/16:1(9Z)/18:1(9Z))
   1,2-Diacyl-sn-glycerol (1-(9Z)-octadecenoyl,2-(9Z)-hexadecenoyl, 18:1(9Z)/16:1(9Z)) + Phosphatidylcholine(16:1(9Z)/18:1(9Z)) → 1-16:1(9Z)-2-lysophosphatidylcholine + Triacylglycerol (18:1(9Z)/16:1(9Z)/18:1(9Z))  (cytosol)
   Genes: PHATRDRAFT_49702

129. Phospholipid: diacylglycerol acyltransferase (18:1(9Z)/16:1(9Z)/18:1(9Z))
   1,2-Diacyl-sn-glycerol (1-(9Z)-octadecenoyl,2-(9Z)-hexadecenoyl, 18:1(9Z)/16:1(9Z)) + Phosphatidylcholine(18:0/18:1(9Z)) → 1-18:0-2-lysophosphatidylcholine + Triacylglycerol (18:1(9Z)/16:1(9Z)/18:1(9Z))  (cytosol)
   Genes: PHATRDRAFT_49702

130. Phospholipid: diacylglycerol acyltransferase (18:1(9Z)/16:1(9Z)/18:1(9Z))
   1,2-Diacyl-sn-glycerol (1-(9Z)-octadecenoyl,2-(9Z)-hexadecenoyl, 18:1(9Z)/16:1(9Z)) + Phosphatidylcholine(18:1(9Z)/18:1(9Z)) → 1-18:1(9Z)-2-lysophosphatidylcholine + Triacylglycerol (18:1(9Z)/16:1(9Z)/18:1(9Z))  (cytosol)
   Genes: PHATRDRAFT_49702

131. Phospholipid: diacylglycerol acyltransferase (18:1(9Z)/16:1(9Z)/18:1(9Z))
   1,2-Diacyl-sn-glycerol (1-(9Z)-octadecenoyl,2-(9Z)-hexadecenoyl, 18:1(9Z)/16:1(9Z)) + Phosphatidylcholine(20:5(5Z,8Z,11Z,14Z,17Z)/18:1(9Z)) → 1-20:5(5Z,8Z,11Z,14Z,17Z)-2-lysophosphatidylcholine + Triacylglycerol (18:1(9Z)/16:1(9Z)/18:1(9Z))  (cytosol)
   Genes: PHATRDRAFT_49702

132. Phospholipid: diacylglycerol acyltransferase (18:1(9Z)/16:1(9Z)/18:1(9Z))
   1,2-Diacyl-sn-glycerol (1-(9Z)-octadecenoyl,2-(9Z)-hexadecenoyl, 18:1(9Z)/16:1(9Z)) + Phosphatidylcholine(22:6(4Z,7Z,10Z,13Z,16Z,19Z)/18:1(9Z)) → 1-22:6(4Z,7Z,10Z,13Z,16Z,19Z)-2-lysophosphatidylcholine + Triacylglycerol (18:1(9Z)/16:1(9Z)/18:1(9Z))  (cytosol)
   Genes: PHATRDRAFT_49702

133. Phospholipid: diacylglycerol acyltransferase (18:1(9Z)/16:1(9Z)/18:1(9Z))
   1,2-Diacyl-sn-glycerol (1-(9Z)-octadecenoyl,2-(9Z)-hexadecenoyl, 18:1(9Z)/16:1(9Z)) + Phosphatidylcholine(18:2(9Z,12Z)/18:1(9Z)) → 1-18:2(9Z,12Z)-2-lysophosphatidylcholine + Triacylglycerol (18:1(9Z)/16:1(9Z)/18:1(9Z))  (cytosol)
   Genes: PHATRDRAFT_49702

134. Phospholipid: diacylglycerol acyltransferase (18:1(9Z)/16:1(9Z)/18:1(9Z))
   1,2-Diacyl-sn-glycerol (1-(9Z)-octadecenoyl,2-(9Z)-hexadecenoyl, 18:1(9Z)/16:1(9Z)) + Phosphatidylethanolamine(14:0/18:1(9Z)) → 1-Acyl-sn-glycero-3-phosphoethanolamine (n-C14:0) + Triacylglycerol (18:1(9Z)/16:1(9Z)/18:1(9Z))  (cytosol)
   Genes: PHATRDRAFT_49702

135. Phospholipid: diacylglycerol acyltransferase (18:1(9Z)/16:1(9Z)/18:1(9Z))
   1,2-Diacyl-sn-glycerol (1-(9Z)-octadecenoyl,2-(9Z)-hexadecenoyl, 18:1(9Z)/16:1(9Z)) + Phosphatidylethanolamine(16:0/18:1(9Z)) → 1-Acyl-sn-glycero-3-phosphoethanolamine (n-C16:0) + Triacylglycerol (18:1(9Z)/16:1(9Z)/18:1(9Z))  (cytosol)
   Genes: PHATRDRAFT_49702

136. Phospholipid: diacylglycerol acyltransferase (18:1(9Z)/16:1(9Z)/18:1(9Z))
   1,2-Diacyl-sn-glycerol (1-(9Z)-octadecenoyl,2-(9Z)-hexadecenoyl, 18:1(9Z)/16:1(9Z)) + Phosphatidylethanolamine(16:1(9Z)/18:1(9Z)) → 1-Acyl-sn-glycero-3-phosphoethanolamine (n-C16:1) + Triacylglycerol (18:1(9Z)/16:1(9Z)/18:1(9Z))  (cytosol)
   Genes: PHATRDRAFT_49702

137. Phospholipid: diacylglycerol acyltransferase (18:1(9Z)/16:1(9Z)/18:1(9Z))
   1,2-Diacyl-sn-glycerol (1-(9Z)-octadecenoyl,2-(9Z)-hexadecenoyl, 18:1(9Z)/16:1(9Z)) + Phosphatidylethanolamine (18:0/18:1(9Z)) → 1-Acyl-sn-glycero-3-phosphoethanolamine (n-C18:0) + Triacylglycerol (18:1(9Z)/16:1(9Z)/18:1(9Z))  (cytosol)
   Genes: PHATRDRAFT_49702

138. Phospholipid: diacylglycerol acyltransferase (18:1(9Z)/16:1(9Z)/18:1(9Z))
   1,2-Diacyl-sn-glycerol (1-(9Z)-octadecenoyl,2-(9Z)-hexadecenoyl, 18:1(9Z)/16:1(9Z)) + Phosphatidylethanolamine(18:1(9Z)/18:1(9Z)) → 1-Acyl-sn-glycero-3-phosphoethanolamine (n-C18:1) + Triacylglycerol (18:1(9Z)/16:1(9Z)/18:1(9Z))  (cytosol)
   Genes: PHATRDRAFT_49702

139. Phospholipid: diacylglycerol acyltransferase (18:1(9Z)/16:1(9Z)/18:1(9Z))
   1,2-Diacyl-sn-glycerol (1-(9Z)-octadecenoyl,2-(9Z)-hexadecenoyl, 18:1(9Z)/16:1(9Z)) + Phosphatidylethanolamine(20:5(5Z,8Z,11Z,14Z,17Z)/18:1(9Z)) → 1-20:5(5Z,8Z,11Z,14Z,17Z)-2-lysophosphatidylethanolamine + Triacylglycerol (18:1(9Z)/16:1(9Z)/18:1(9Z))  (cytosol)
   Genes: PHATRDRAFT_49702

140. Phospholipid: diacylglycerol acyltransferase (18:1(9Z)/16:1(9Z)/18:1(9Z))
   1,2-Diacyl-sn-glycerol (1-(9Z)-octadecenoyl,2-(9Z)-hexadecenoyl, 18:1(9Z)/16:1(9Z)) + Phosphatidylethanolamine(22:6(4Z,7Z,10Z,13Z,16Z,19Z)/18:1(9Z)) → 1-22:6(4Z,7Z,10Z,13Z,16Z,19Z)-2-lysophosphatidylethanolamine + Triacylglycerol (18:1(9Z)/16:1(9Z)/18:1(9Z))  (cytosol)
   Genes: PHATRDRAFT_49702

141. Phospholipid: diacylglycerol acyltransferase (18:1(9Z)/16:1(9Z)/18:1(9Z))
   1,2-Diacyl-sn-glycerol (1-(9Z)-octadecenoyl,2-(9Z)-hexadecenoyl, 18:1(9Z)/16:1(9Z)) + Phosphatidylethanolamine(18:2(9Z,12Z)/18:1(9Z)) → 1-18:2(9Z,12Z)-2-lysophosphatidylethanolamine + Triacylglycerol (18:1(9Z)/16:1(9Z)/18:1(9Z))  (cytosol)
   Genes: PHATRDRAFT_49702

142. Phospholipid: diacylglycerol acyltransferase (18:1(9Z)/16:0/16:0)
   1,2-Diacyl-sn-glycerol (1-(9Z)-octadecenoyl,2-hexadecanoyl, 18:1(9Z)/16:0) + Phosphatidylcholine(14:0/16:0) → 1-14:0-2-lysophosphatidylcholine + Triacylglycerol (18:1(9Z)/16:0/16:0)  (cytosol)
   Genes: PHATRDRAFT_49702

143. Phospholipid: diacylglycerol acyltransferase (18:1(9Z)/16:0/16:0)
   1,2-Diacyl-sn-glycerol (1-(9Z)-octadecenoyl,2-hexadecanoyl, 18:1(9Z)/16:0) + Phosphatidylcholine(16:0/16:0) → 1-16:0-2-lysophosphatidylcholine + Triacylglycerol (18:1(9Z)/16:0/16:0)  (cytosol)
   Genes: PHATRDRAFT_49702

144. Phospholipid: diacylglycerol acyltransferase (18:1(9Z)/16:0/16:0)
   1,2-Diacyl-sn-glycerol (1-(9Z)-octadecenoyl,2-hexadecanoyl, 18:1(9Z)/16:0) + Phosphatidylcholine(16:1(9Z)/16:0) → 1-16:1(9Z)-2-lysophosphatidylcholine + Triacylglycerol (18:1(9Z)/16:0/16:0)  (cytosol)
   Genes: PHATRDRAFT_49702

145. Phospholipid: diacylglycerol acyltransferase (18:1(9Z)/16:0/16:0)
   1,2-Diacyl-sn-glycerol (1-(9Z)-octadecenoyl,2-hexadecanoyl, 18:1(9Z)/16:0) + Phosphatidylcholine(18:0/16:0) → 1-18:0-2-lysophosphatidylcholine + Triacylglycerol (18:1(9Z)/16:0/16:0)  (cytosol)
   Genes: PHATRDRAFT_49702

146. Phospholipid: diacylglycerol acyltransferase (18:1(9Z)/16:0/16:0)
   1,2-Diacyl-sn-glycerol (1-(9Z)-octadecenoyl,2-hexadecanoyl, 18:1(9Z)/16:0) + Phosphatidylcholine(18:1(9Z)/16:0) → 1-18:1(9Z)-2-lysophosphatidylcholine + Triacylglycerol (18:1(9Z)/16:0/16:0)  (cytosol)
   Genes: PHATRDRAFT_49702

147. Phospholipid: diacylglycerol acyltransferase (18:1(9Z)/16:0/16:0)
   1,2-Diacyl-sn-glycerol (1-(9Z)-octadecenoyl,2-hexadecanoyl, 18:1(9Z)/16:0) + Phosphatidylcholine(20:5(5Z,8Z,11Z,14Z,17Z)/16:0) → 1-20:5(5Z,8Z,11Z,14Z,17Z)-2-lysophosphatidylcholine + Triacylglycerol (18:1(9Z)/16:0/16:0)  (cytosol)
   Genes: PHATRDRAFT_49702

148. Phospholipid: diacylglycerol acyltransferase (18:1(9Z)/16:0/16:0)
   1,2-Diacyl-sn-glycerol (1-(9Z)-octadecenoyl,2-hexadecanoyl, 18:1(9Z)/16:0) + Phosphatidylcholine(22:6(4Z,7Z,10Z,13Z,16Z,19Z)/16:0) → 1-22:6(4Z,7Z,10Z,13Z,16Z,19Z)-2-lysophosphatidylcholine + Triacylglycerol (18:1(9Z)/16:0/16:0)  (cytosol)
   Genes: PHATRDRAFT_49702

149. Phospholipid: diacylglycerol acyltransferase (18:1(9Z)/16:0/16:0)
   1,2-Diacyl-sn-glycerol (1-(9Z)-octadecenoyl,2-hexadecanoyl, 18:1(9Z)/16:0) + Phosphatidylcholine(18:2(9Z,12Z)/16:0) → 1-18:2(9Z,12Z)-2-lysophosphatidylcholine + Triacylglycerol (18:1(9Z)/16:0/16:0)  (cytosol)
   Genes: PHATRDRAFT_49702

150. Phospholipid: diacylglycerol acyltransferase (18:1(9Z)/16:0/16:0)
   1,2-Diacyl-sn-glycerol (1-(9Z)-octadecenoyl,2-hexadecanoyl, 18:1(9Z)/16:0) + Phosphatidylethanolamine(14:0/16:0) → 1-Acyl-sn-glycero-3-phosphoethanolamine (n-C14:0) + Triacylglycerol (18:1(9Z)/16:0/16:0)  (cytosol)
   Genes: PHATRDRAFT_49702

151. Phospholipid: diacylglycerol acyltransferase (18:1(9Z)/16:0/16:0)
   1,2-Diacyl-sn-glycerol (1-(9Z)-octadecenoyl,2-hexadecanoyl, 18:1(9Z)/16:0) + Phosphatidylethanolamine (dihexadecanoyl, n-C16:0) → 1-Acyl-sn-glycero-3-phosphoethanolamine (n-C16:0) + Triacylglycerol (18:1(9Z)/16:0/16:0)  (cytosol)
   Genes: PHATRDRAFT_49702

152. Phospholipid: diacylglycerol acyltransferase (18:1(9Z)/16:0/16:0)
   1,2-Diacyl-sn-glycerol (1-(9Z)-octadecenoyl,2-hexadecanoyl, 18:1(9Z)/16:0) + Phosphatidylethanolamine(16:1(9Z)/16:0) → 1-Acyl-sn-glycero-3-phosphoethanolamine (n-C16:1) + Triacylglycerol (18:1(9Z)/16:0/16:0)  (cytosol)
   Genes: PHATRDRAFT_49702

153. Phospholipid: diacylglycerol acyltransferase (18:1(9Z)/16:0/16:0)
   1,2-Diacyl-sn-glycerol (1-(9Z)-octadecenoyl,2-hexadecanoyl, 18:1(9Z)/16:0) + Phosphatidylethanolamine(18:0/16:0) → 1-Acyl-sn-glycero-3-phosphoethanolamine (n-C18:0) + Triacylglycerol (18:1(9Z)/16:0/16:0)  (cytosol)
   Genes: PHATRDRAFT_49702

154. Phospholipid: diacylglycerol acyltransferase (18:1(9Z)/16:0/16:0)
   1,2-Diacyl-sn-glycerol (1-(9Z)-octadecenoyl,2-hexadecanoyl, 18:1(9Z)/16:0) + Phosphatidylethanolamine(18:1(9Z)/16:0) → 1-Acyl-sn-glycero-3-phosphoethanolamine (n-C18:1) + Triacylglycerol (18:1(9Z)/16:0/16:0)  (cytosol)
   Genes: PHATRDRAFT_49702

155. Phospholipid: diacylglycerol acyltransferase (18:1(9Z)/16:0/16:0)
   1,2-Diacyl-sn-glycerol (1-(9Z)-octadecenoyl,2-hexadecanoyl, 18:1(9Z)/16:0) + Phosphatidylethanolamine(20:5(5Z,8Z,11Z,14Z,17Z)/16:0) → 1-20:5(5Z,8Z,11Z,14Z,17Z)-2-lysophosphatidylethanolamine + Triacylglycerol (18:1(9Z)/16:0/16:0)  (cytosol)
   Genes: PHATRDRAFT_49702

156. Phospholipid: diacylglycerol acyltransferase (18:1(9Z)/16:0/16:0)
   1,2-Diacyl-sn-glycerol (1-(9Z)-octadecenoyl,2-hexadecanoyl, 18:1(9Z)/16:0) + Phosphatidylethanolamine(22:6(4Z,7Z,10Z,13Z,16Z,19Z)/16:0) → 1-22:6(4Z,7Z,10Z,13Z,16Z,19Z)-2-lysophosphatidylethanolamine + Triacylglycerol (18:1(9Z)/16:0/16:0)  (cytosol)
   Genes: PHATRDRAFT_49702

157. Phospholipid: diacylglycerol acyltransferase (18:1(9Z)/16:0/16:0)
   1,2-Diacyl-sn-glycerol (1-(9Z)-octadecenoyl,2-hexadecanoyl, 18:1(9Z)/16:0) + Phosphatidylethanolamine(18:2(9Z,12Z)/16:0) → 1-18:2(9Z,12Z)-2-lysophosphatidylethanolamine + Triacylglycerol (18:1(9Z)/16:0/16:0)  (cytosol)
   Genes: PHATRDRAFT_49702

158. Phospholipid: diacylglycerol acyltransferase (16:0/20:4(5Z,8Z,11Z,14Z)/16:0)
   Phosphatidylcholine(14:0/16:0) + 1,2-Diacyl-sn-glycerol(16:0/20:4(5Z,8Z,11Z,14Z)) → 1-14:0-2-lysophosphatidylcholine + Triacylglycerol (16:0/20:4(5Z,8Z,11Z,14Z)/16:0)  (cytosol)
   Genes: PHATRDRAFT_49702

159. Phospholipid: diacylglycerol acyltransferase (16:0/20:4(5Z,8Z,11Z,14Z)/16:0)
   Phosphatidylcholine(16:0/16:0) + 1,2-Diacyl-sn-glycerol(16:0/20:4(5Z,8Z,11Z,14Z)) → 1-16:0-2-lysophosphatidylcholine + Triacylglycerol (16:0/20:4(5Z,8Z,11Z,14Z)/16:0)  (cytosol)
   Genes: PHATRDRAFT_49702

160. Phospholipid: diacylglycerol acyltransferase (16:0/20:4(5Z,8Z,11Z,14Z)/16:0)
   Phosphatidylcholine(16:1(9Z)/16:0) + 1,2-Diacyl-sn-glycerol(16:0/20:4(5Z,8Z,11Z,14Z)) → 1-16:1(9Z)-2-lysophosphatidylcholine + Triacylglycerol (16:0/20:4(5Z,8Z,11Z,14Z)/16:0)  (cytosol)
   Genes: PHATRDRAFT_49702

161. Phospholipid: diacylglycerol acyltransferase (16:0/20:4(5Z,8Z,11Z,14Z)/16:0)
   Phosphatidylcholine(18:0/16:0) + 1,2-Diacyl-sn-glycerol(16:0/20:4(5Z,8Z,11Z,14Z)) → 1-18:0-2-lysophosphatidylcholine + Triacylglycerol (16:0/20:4(5Z,8Z,11Z,14Z)/16:0)  (cytosol)
   Genes: PHATRDRAFT_49702

162. Phospholipid: diacylglycerol acyltransferase (16:0/20:4(5Z,8Z,11Z,14Z)/16:0)
   Phosphatidylcholine(18:1(9Z)/16:0) + 1,2-Diacyl-sn-glycerol(16:0/20:4(5Z,8Z,11Z,14Z)) → 1-18:1(9Z)-2-lysophosphatidylcholine + Triacylglycerol (16:0/20:4(5Z,8Z,11Z,14Z)/16:0)  (cytosol)
   Genes: PHATRDRAFT_49702

163. Phospholipid: diacylglycerol acyltransferase (16:0/20:4(5Z,8Z,11Z,14Z)/16:0)
   Phosphatidylcholine(20:5(5Z,8Z,11Z,14Z,17Z)/16:0) + 1,2-Diacyl-sn-glycerol(16:0/20:4(5Z,8Z,11Z,14Z)) → 1-20:5(5Z,8Z,11Z,14Z,17Z)-2-lysophosphatidylcholine + Triacylglycerol (16:0/20:4(5Z,8Z,11Z,14Z)/16:0)  (cytosol)
   Genes: PHATRDRAFT_49702

164. Phospholipid: diacylglycerol acyltransferase (16:0/20:4(5Z,8Z,11Z,14Z)/16:0)
   Phosphatidylcholine(22:6(4Z,7Z,10Z,13Z,16Z,19Z)/16:0) + 1,2-Diacyl-sn-glycerol(16:0/20:4(5Z,8Z,11Z,14Z)) → 1-22:6(4Z,7Z,10Z,13Z,16Z,19Z)-2-lysophosphatidylcholine + Triacylglycerol (16:0/20:4(5Z,8Z,11Z,14Z)/16:0)  (cytosol)
   Genes: PHATRDRAFT_49702

165. Phospholipid: diacylglycerol acyltransferase (16:0/20:4(5Z,8Z,11Z,14Z)/16:0)
   Phosphatidylcholine(18:2(9Z,12Z)/16:0) + 1,2-Diacyl-sn-glycerol(16:0/20:4(5Z,8Z,11Z,14Z)) → 1-18:2(9Z,12Z)-2-lysophosphatidylcholine + Triacylglycerol (16:0/20:4(5Z,8Z,11Z,14Z)/16:0)  (cytosol)
   Genes: PHATRDRAFT_49702

166. Phospholipid: diacylglycerol acyltransferase (16:0/20:4(5Z,8Z,11Z,14Z)/16:0)
   1,2-Diacyl-sn-glycerol(16:0/20:4(5Z,8Z,11Z,14Z)) + Phosphatidylethanolamine(14:0/16:0) → 1-Acyl-sn-glycero-3-phosphoethanolamine (n-C14:0) + Triacylglycerol (16:0/20:4(5Z,8Z,11Z,14Z)/16:0)  (cytosol)
   Genes: PHATRDRAFT_49702

167. Phospholipid: diacylglycerol acyltransferase (16:0/20:4(5Z,8Z,11Z,14Z)/16:0)
   1,2-Diacyl-sn-glycerol(16:0/20:4(5Z,8Z,11Z,14Z)) + Phosphatidylethanolamine (dihexadecanoyl, n-C16:0) → 1-Acyl-sn-glycero-3-phosphoethanolamine (n-C16:0) + Triacylglycerol (16:0/20:4(5Z,8Z,11Z,14Z)/16:0)  (cytosol)
   Genes: PHATRDRAFT_49702

168. Phospholipid: diacylglycerol acyltransferase (16:0/20:4(5Z,8Z,11Z,14Z)/16:0)
   1,2-Diacyl-sn-glycerol(16:0/20:4(5Z,8Z,11Z,14Z)) + Phosphatidylethanolamine(16:1(9Z)/16:0) → 1-Acyl-sn-glycero-3-phosphoethanolamine (n-C16:1) + Triacylglycerol (16:0/20:4(5Z,8Z,11Z,14Z)/16:0)  (cytosol)
   Genes: PHATRDRAFT_49702

169. Phospholipid: diacylglycerol acyltransferase (16:0/20:4(5Z,8Z,11Z,14Z)/16:0)
   1,2-Diacyl-sn-glycerol(16:0/20:4(5Z,8Z,11Z,14Z)) + Phosphatidylethanolamine(18:0/16:0) → 1-Acyl-sn-glycero-3-phosphoethanolamine (n-C18:0) + Triacylglycerol (16:0/20:4(5Z,8Z,11Z,14Z)/16:0)  (cytosol)
   Genes: PHATRDRAFT_49702

170. Phospholipid: diacylglycerol acyltransferase (16:0/20:4(5Z,8Z,11Z,14Z)/16:0)
   1,2-Diacyl-sn-glycerol(16:0/20:4(5Z,8Z,11Z,14Z)) + Phosphatidylethanolamine(18:1(9Z)/16:0) → 1-Acyl-sn-glycero-3-phosphoethanolamine (n-C18:1) + Triacylglycerol (16:0/20:4(5Z,8Z,11Z,14Z)/16:0)  (cytosol)
   Genes: PHATRDRAFT_49702

171. Phospholipid: diacylglycerol acyltransferase (16:0/20:4(5Z,8Z,11Z,14Z)/16:0)
   1,2-Diacyl-sn-glycerol(16:0/20:4(5Z,8Z,11Z,14Z)) + Phosphatidylethanolamine(20:5(5Z,8Z,11Z,14Z,17Z)/16:0) → 1-20:5(5Z,8Z,11Z,14Z,17Z)-2-lysophosphatidylethanolamine + Triacylglycerol (16:0/20:4(5Z,8Z,11Z,14Z)/16:0)  (cytosol)
   Genes: PHATRDRAFT_49702

172. Phospholipid: diacylglycerol acyltransferase (16:0/20:4(5Z,8Z,11Z,14Z)/16:0)
   1,2-Diacyl-sn-glycerol(16:0/20:4(5Z,8Z,11Z,14Z)) + Phosphatidylethanolamine(22:6(4Z,7Z,10Z,13Z,16Z,19Z)/16:0) → 1-22:6(4Z,7Z,10Z,13Z,16Z,19Z)-2-lysophosphatidylethanolamine + Triacylglycerol (16:0/20:4(5Z,8Z,11Z,14Z)/16:0)  (cytosol)
   Genes: PHATRDRAFT_49702

173. Phospholipid: diacylglycerol acyltransferase (16:0/20:4(5Z,8Z,11Z,14Z)/16:0)
   1,2-Diacyl-sn-glycerol(16:0/20:4(5Z,8Z,11Z,14Z)) + Phosphatidylethanolamine(18:2(9Z,12Z)/16:0) → 1-18:2(9Z,12Z)-2-lysophosphatidylethanolamine + Triacylglycerol (16:0/20:4(5Z,8Z,11Z,14Z)/16:0)  (cytosol)
   Genes: PHATRDRAFT_49702

174. Phospholipid: diacylglycerol acyltransferase (16:1(9Z)/14:0/18:2(9Z,12Z))
   1,2-Diacyl-sn-glycerol(16:1(9Z)/14:0) + Phosphatidylcholine(14:0/18:2(9Z,12Z)) → 1-14:0-2-lysophosphatidylcholine + Triacylglycerol (16:1(9Z)/14:0/18:2(9Z,12Z))  (cytosol)
   Genes: PHATRDRAFT_49702

175. Phospholipid: diacylglycerol acyltransferase (16:1(9Z)/14:0/18:2(9Z,12Z))
   1,2-Diacyl-sn-glycerol(16:1(9Z)/14:0) + Phosphatidylcholine(16:0/18:2(9Z,12Z)) → 1-16:0-2-lysophosphatidylcholine + Triacylglycerol (16:1(9Z)/14:0/18:2(9Z,12Z))  (cytosol)
   Genes: PHATRDRAFT_49702

176. Phospholipid: diacylglycerol acyltransferase (16:1(9Z)/14:0/18:2(9Z,12Z))
   1,2-Diacyl-sn-glycerol(16:1(9Z)/14:0) + Phosphatidylcholine(16:1(9Z)/18:2(9Z,12Z)) → 1-16:1(9Z)-2-lysophosphatidylcholine + Triacylglycerol (16:1(9Z)/14:0/18:2(9Z,12Z))  (cytosol)
   Genes: PHATRDRAFT_49702

177. Phospholipid: diacylglycerol acyltransferase (16:1(9Z)/14:0/18:2(9Z,12Z))
   1,2-Diacyl-sn-glycerol(16:1(9Z)/14:0) + Phosphatidylcholine(18:0/18:2(9Z,12Z)) → 1-18:0-2-lysophosphatidylcholine + Triacylglycerol (16:1(9Z)/14:0/18:2(9Z,12Z))  (cytosol)
   Genes: PHATRDRAFT_49702

178. Phospholipid: diacylglycerol acyltransferase (16:1(9Z)/14:0/18:2(9Z,12Z))
   1,2-Diacyl-sn-glycerol(16:1(9Z)/14:0) + Phosphatidylcholine(18:2(9Z,12Z)/18:2(9Z,12Z)) → 1-18:2(9Z,12Z)-2-lysophosphatidylcholine + Triacylglycerol (16:1(9Z)/14:0/18:2(9Z,12Z))  (cytosol)
   Genes: PHATRDRAFT_49702

179. Phospholipid: diacylglycerol acyltransferase (16:1(9Z)/14:0/18:2(9Z,12Z))
   1,2-Diacyl-sn-glycerol(16:1(9Z)/14:0) + Phosphatidylcholine(18:1(9Z)/18:2(9Z,12Z)) → 1-18:1(9Z)-2-lysophosphatidylcholine + Triacylglycerol (16:1(9Z)/14:0/18:2(9Z,12Z))  (cytosol)
   Genes: PHATRDRAFT_49702

180. Phospholipid: diacylglycerol acyltransferase (16:1(9Z)/14:0/18:2(9Z,12Z))
   1,2-Diacyl-sn-glycerol(16:1(9Z)/14:0) + Phosphatidylcholine(20:5(5Z,8Z,11Z,14Z,17Z)/18:2(9Z,12Z)) → 1-20:5(5Z,8Z,11Z,14Z,17Z)-2-lysophosphatidylcholine + Triacylglycerol (16:1(9Z)/14:0/18:2(9Z,12Z))  (cytosol)
   Genes: PHATRDRAFT_49702

181. Phospholipid: diacylglycerol acyltransferase (16:1(9Z)/14:0/18:2(9Z,12Z))
   1,2-Diacyl-sn-glycerol(16:1(9Z)/14:0) + Phosphatidylcholine(22:6(4Z,7Z,10Z,13Z,16Z,19Z)/18:2(9Z,12Z)) → 1-22:6(4Z,7Z,10Z,13Z,16Z,19Z)-2-lysophosphatidylcholine + Triacylglycerol (16:1(9Z)/14:0/18:2(9Z,12Z))  (cytosol)
   Genes: PHATRDRAFT_49702

182. Phospholipid: diacylglycerol acyltransferase (16:1(9Z)/14:0/18:2(9Z,12Z))
   1,2-Diacyl-sn-glycerol(16:1(9Z)/14:0) + Phosphatidylethanolamine(14:0/18:2(9Z,12Z)) → 1-Acyl-sn-glycero-3-phosphoethanolamine (n-C14:0) + Triacylglycerol (16:1(9Z)/14:0/18:2(9Z,12Z))  (cytosol)
   Genes: PHATRDRAFT_49702

183. Phospholipid: diacylglycerol acyltransferase (16:1(9Z)/14:0/18:2(9Z,12Z))
   1,2-Diacyl-sn-glycerol(16:1(9Z)/14:0) + Phosphatidylethanolamine(16:0/18:2(9Z,12Z)) → 1-Acyl-sn-glycero-3-phosphoethanolamine (n-C16:0) + Triacylglycerol (16:1(9Z)/14:0/18:2(9Z,12Z))  (cytosol)
   Genes: PHATRDRAFT_49702

184. Phospholipid: diacylglycerol acyltransferase (16:1(9Z)/14:0/18:2(9Z,12Z))
   1,2-Diacyl-sn-glycerol(16:1(9Z)/14:0) + Phosphatidylethanolamine(16:1(9Z)/18:2(9Z,12Z)) → 1-Acyl-sn-glycero-3-phosphoethanolamine (n-C16:1) + Triacylglycerol (16:1(9Z)/14:0/18:2(9Z,12Z))  (cytosol)
   Genes: PHATRDRAFT_49702

185. Phospholipid: diacylglycerol acyltransferase (16:1(9Z)/14:0/18:2(9Z,12Z))
   1,2-Diacyl-sn-glycerol(16:1(9Z)/14:0) + Phosphatidylethanolamine(18:0/18:2(9Z,12Z)) → 1-Acyl-sn-glycero-3-phosphoethanolamine (n-C18:0) + Triacylglycerol (16:1(9Z)/14:0/18:2(9Z,12Z))  (cytosol)
   Genes: PHATRDRAFT_49702

186. Phospholipid: diacylglycerol acyltransferase (16:1(9Z)/14:0/18:2(9Z,12Z))
   1,2-Diacyl-sn-glycerol(16:1(9Z)/14:0) + Phosphatidylethanolamine(18:2(9Z,12Z)/18:2(9Z,12Z)) → 1-18:2(9Z,12Z)-2-lysophosphatidylethanolamine + Triacylglycerol (16:1(9Z)/14:0/18:2(9Z,12Z))  (cytosol)
   Genes: PHATRDRAFT_49702

187. Phospholipid: diacylglycerol acyltransferase (16:1(9Z)/14:0/18:2(9Z,12Z))
   1,2-Diacyl-sn-glycerol(16:1(9Z)/14:0) + Phosphatidylethanolamine(18:1(9Z)/18:2(9Z,12Z)) → 1-Acyl-sn-glycero-3-phosphoethanolamine (n-C18:1) + Triacylglycerol (16:1(9Z)/14:0/18:2(9Z,12Z))  (cytosol)
   Genes: PHATRDRAFT_49702

188. Phospholipid: diacylglycerol acyltransferase (16:1(9Z)/14:0/18:2(9Z,12Z))
   1,2-Diacyl-sn-glycerol(16:1(9Z)/14:0) + Phosphatidylethanolamine(20:5(5Z,8Z,11Z,14Z,17Z)/18:2(9Z,12Z)) → 1-20:5(5Z,8Z,11Z,14Z,17Z)-2-lysophosphatidylethanolamine + Triacylglycerol (16:1(9Z)/14:0/18:2(9Z,12Z))  (cytosol)
   Genes: PHATRDRAFT_49702

189. Phospholipid: diacylglycerol acyltransferase (16:1(9Z)/14:0/18:2(9Z,12Z))
   1,2-Diacyl-sn-glycerol(16:1(9Z)/14:0) + Phosphatidylethanolamine(22:6(4Z,7Z,10Z,13Z,16Z,19Z)/18:2(9Z,12Z)) → 1-22:6(4Z,7Z,10Z,13Z,16Z,19Z)-2-lysophosphatidylethanolamine + Triacylglycerol (16:1(9Z)/14:0/18:2(9Z,12Z))  (cytosol)
   Genes: PHATRDRAFT_49702

190. Phospholipid: diacylglycerol acyltransferase (16:0/16:0/18:2(9Z,12Z))
   1,2-Diacyl-sn-glycerol (dihexadecanoyl, n-C16:0) + Phosphatidylcholine(14:0/18:2(9Z,12Z)) → 1-14:0-2-lysophosphatidylcholine + Triacylglycerol (16:0/16:0/18:2(9Z,12Z))  (cytosol)
   Genes: PHATRDRAFT_49702

191. Phospholipid: diacylglycerol acyltransferase (16:0/16:0/18:2(9Z,12Z))
   1,2-Diacyl-sn-glycerol (dihexadecanoyl, n-C16:0) + Phosphatidylcholine(16:0/18:2(9Z,12Z)) → 1-16:0-2-lysophosphatidylcholine + Triacylglycerol (16:0/16:0/18:2(9Z,12Z))  (cytosol)
   Genes: PHATRDRAFT_49702

192. Phospholipid: diacylglycerol acyltransferase (16:0/16:0/18:2(9Z,12Z))
   1,2-Diacyl-sn-glycerol (dihexadecanoyl, n-C16:0) + Phosphatidylcholine(16:1(9Z)/18:2(9Z,12Z)) → 1-16:1(9Z)-2-lysophosphatidylcholine + Triacylglycerol (16:0/16:0/18:2(9Z,12Z))  (cytosol)
   Genes: PHATRDRAFT_49702

193. Phospholipid: diacylglycerol acyltransferase (16:0/16:0/18:2(9Z,12Z))
   1,2-Diacyl-sn-glycerol (dihexadecanoyl, n-C16:0) + Phosphatidylcholine(18:0/18:2(9Z,12Z)) → 1-18:0-2-lysophosphatidylcholine + Triacylglycerol (16:0/16:0/18:2(9Z,12Z))  (cytosol)
   Genes: PHATRDRAFT_49702

194. Phospholipid: diacylglycerol acyltransferase (16:0/16:0/18:2(9Z,12Z))
   1,2-Diacyl-sn-glycerol (dihexadecanoyl, n-C16:0) + Phosphatidylcholine(18:2(9Z,12Z)/18:2(9Z,12Z)) → 1-18:2(9Z,12Z)-2-lysophosphatidylcholine + Triacylglycerol (16:0/16:0/18:2(9Z,12Z))  (cytosol)
   Genes: PHATRDRAFT_49702

195. Phospholipid: diacylglycerol acyltransferase (16:0/16:0/18:2(9Z,12Z))
   1,2-Diacyl-sn-glycerol (dihexadecanoyl, n-C16:0) + Phosphatidylcholine(18:1(9Z)/18:2(9Z,12Z)) → 1-18:1(9Z)-2-lysophosphatidylcholine + Triacylglycerol (16:0/16:0/18:2(9Z,12Z))  (cytosol)
   Genes: PHATRDRAFT_49702

196. Phospholipid: diacylglycerol acyltransferase (16:0/16:0/18:2(9Z,12Z))
   1,2-Diacyl-sn-glycerol (dihexadecanoyl, n-C16:0) + Phosphatidylcholine(20:5(5Z,8Z,11Z,14Z,17Z)/18:2(9Z,12Z)) → 1-20:5(5Z,8Z,11Z,14Z,17Z)-2-lysophosphatidylcholine + Triacylglycerol (16:0/16:0/18:2(9Z,12Z))  (cytosol)
   Genes: PHATRDRAFT_49702

197. Phospholipid: diacylglycerol acyltransferase (16:0/16:0/18:2(9Z,12Z))
   1,2-Diacyl-sn-glycerol (dihexadecanoyl, n-C16:0) + Phosphatidylcholine(22:6(4Z,7Z,10Z,13Z,16Z,19Z)/18:2(9Z,12Z)) → 1-22:6(4Z,7Z,10Z,13Z,16Z,19Z)-2-lysophosphatidylcholine + Triacylglycerol (16:0/16:0/18:2(9Z,12Z))  (cytosol)
   Genes: PHATRDRAFT_49702

198. Phospholipid: diacylglycerol acyltransferase (16:0/16:0/18:2(9Z,12Z))
   1,2-Diacyl-sn-glycerol (dihexadecanoyl, n-C16:0) + Phosphatidylethanolamine(14:0/18:2(9Z,12Z)) → 1-Acyl-sn-glycero-3-phosphoethanolamine (n-C14:0) + Triacylglycerol (16:0/16:0/18:2(9Z,12Z))  (cytosol)
   Genes: PHATRDRAFT_49702

199. Phospholipid: diacylglycerol acyltransferase (16:0/16:0/18:2(9Z,12Z))
   1,2-Diacyl-sn-glycerol (dihexadecanoyl, n-C16:0) + Phosphatidylethanolamine(16:0/18:2(9Z,12Z)) → 1-Acyl-sn-glycero-3-phosphoethanolamine (n-C16:0) + Triacylglycerol (16:0/16:0/18:2(9Z,12Z))  (cytosol)
   Genes: PHATRDRAFT_49702

200. Phospholipid: diacylglycerol acyltransferase (16:0/16:0/18:2(9Z,12Z))
   1,2-Diacyl-sn-glycerol (dihexadecanoyl, n-C16:0) + Phosphatidylethanolamine(16:1(9Z)/18:2(9Z,12Z)) → 1-Acyl-sn-glycero-3-phosphoethanolamine (n-C16:1) + Triacylglycerol (16:0/16:0/18:2(9Z,12Z))  (cytosol)
   Genes: PHATRDRAFT_49702

201. Phospholipid: diacylglycerol acyltransferase (16:0/16:0/18:2(9Z,12Z))
   1,2-Diacyl-sn-glycerol (dihexadecanoyl, n-C16:0) + Phosphatidylethanolamine(18:0/18:2(9Z,12Z)) → 1-Acyl-sn-glycero-3-phosphoethanolamine (n-C18:0) + Triacylglycerol (16:0/16:0/18:2(9Z,12Z))  (cytosol)
   Genes: PHATRDRAFT_49702

202. Phospholipid: diacylglycerol acyltransferase (16:0/16:0/18:2(9Z,12Z))
   1,2-Diacyl-sn-glycerol (dihexadecanoyl, n-C16:0) + Phosphatidylethanolamine(18:2(9Z,12Z)/18:2(9Z,12Z)) → 1-18:2(9Z,12Z)-2-lysophosphatidylethanolamine + Triacylglycerol (16:0/16:0/18:2(9Z,12Z))  (cytosol)
   Genes: PHATRDRAFT_49702

203. Phospholipid: diacylglycerol acyltransferase (16:0/16:0/18:2(9Z,12Z))
   1,2-Diacyl-sn-glycerol (dihexadecanoyl, n-C16:0) + Phosphatidylethanolamine(18:1(9Z)/18:2(9Z,12Z)) → 1-Acyl-sn-glycero-3-phosphoethanolamine (n-C18:1) + Triacylglycerol (16:0/16:0/18:2(9Z,12Z))  (cytosol)
   Genes: PHATRDRAFT_49702

204. Phospholipid: diacylglycerol acyltransferase (16:0/16:0/18:2(9Z,12Z))
   1,2-Diacyl-sn-glycerol (dihexadecanoyl, n-C16:0) + Phosphatidylethanolamine(20:5(5Z,8Z,11Z,14Z,17Z)/18:2(9Z,12Z)) → 1-20:5(5Z,8Z,11Z,14Z,17Z)-2-lysophosphatidylethanolamine + Triacylglycerol (16:0/16:0/18:2(9Z,12Z))  (cytosol)
   Genes: PHATRDRAFT_49702

205. Phospholipid: diacylglycerol acyltransferase (16:0/16:0/18:2(9Z,12Z))
   1,2-Diacyl-sn-glycerol (dihexadecanoyl, n-C16:0) + Phosphatidylethanolamine(22:6(4Z,7Z,10Z,13Z,16Z,19Z)/18:2(9Z,12Z)) → 1-22:6(4Z,7Z,10Z,13Z,16Z,19Z)-2-lysophosphatidylethanolamine + Triacylglycerol (16:0/16:0/18:2(9Z,12Z))  (cytosol)
   Genes: PHATRDRAFT_49702

206. Phospholipid: diacylglycerol acyltransferase (18:2(9Z,12Z)/20:5(5Z,8Z,11Z,14Z,17Z)/20:4(5Z,8Z,11Z,14Z))
   Phosphatidylcholine(14:0/20:4(5Z,8Z,11Z,14Z)) + 1,2-Diacyl-sn-glycerol(18:2(9Z,12Z)/20:5(5Z,8Z,11Z,14Z,17Z)) → 1-14:0-2-lysophosphatidylcholine + Triacylglycerol (18:2(9Z,12Z)/20:5(5Z,8Z,11Z,14Z,17Z)/20:4(5Z,8Z,11Z,14Z))  (cytosol)
   Genes: PHATRDRAFT_49702

207. Phospholipid: diacylglycerol acyltransferase (18:2(9Z,12Z)/20:5(5Z,8Z,11Z,14Z,17Z)/20:4(5Z,8Z,11Z,14Z))
   Phosphatidylcholine(16:0/20:4(5Z,8Z,11Z,14Z)) + 1,2-Diacyl-sn-glycerol(18:2(9Z,12Z)/20:5(5Z,8Z,11Z,14Z,17Z)) → 1-16:0-2-lysophosphatidylcholine + Triacylglycerol (18:2(9Z,12Z)/20:5(5Z,8Z,11Z,14Z,17Z)/20:4(5Z,8Z,11Z,14Z))  (cytosol)
   Genes: PHATRDRAFT_49702

208. Phospholipid: diacylglycerol acyltransferase (18:2(9Z,12Z)/20:5(5Z,8Z,11Z,14Z,17Z)/20:4(5Z,8Z,11Z,14Z))
   Phosphatidylcholine(16:1(9Z)/20:4(5Z,8Z,11Z,14Z)) + 1,2-Diacyl-sn-glycerol(18:2(9Z,12Z)/20:5(5Z,8Z,11Z,14Z,17Z)) → 1-16:1(9Z)-2-lysophosphatidylcholine + Triacylglycerol (18:2(9Z,12Z)/20:5(5Z,8Z,11Z,14Z,17Z)/20:4(5Z,8Z,11Z,14Z))  (cytosol)
   Genes: PHATRDRAFT_49702

209. Phospholipid: diacylglycerol acyltransferase (18:2(9Z,12Z)/20:5(5Z,8Z,11Z,14Z,17Z)/20:4(5Z,8Z,11Z,14Z))
   Phosphatidylcholine(18:0/20:4(5Z,8Z,11Z,14Z)) + 1,2-Diacyl-sn-glycerol(18:2(9Z,12Z)/20:5(5Z,8Z,11Z,14Z,17Z)) → 1-18:0-2-lysophosphatidylcholine + Triacylglycerol (18:2(9Z,12Z)/20:5(5Z,8Z,11Z,14Z,17Z)/20:4(5Z,8Z,11Z,14Z))  (cytosol)
   Genes: PHATRDRAFT_49702

210. Phospholipid: diacylglycerol acyltransferase (18:2(9Z,12Z)/20:5(5Z,8Z,11Z,14Z,17Z)/20:4(5Z,8Z,11Z,14Z))
   Phosphatidylcholine(18:2(9Z,12Z)/20:4(5Z,8Z,11Z,14Z)) + 1,2-Diacyl-sn-glycerol(18:2(9Z,12Z)/20:5(5Z,8Z,11Z,14Z,17Z)) → 1-18:2(9Z,12Z)-2-lysophosphatidylcholine + Triacylglycerol (18:2(9Z,12Z)/20:5(5Z,8Z,11Z,14Z,17Z)/20:4(5Z,8Z,11Z,14Z))  (cytosol)
   Genes: PHATRDRAFT_49702

211. Phospholipid: diacylglycerol acyltransferase (18:2(9Z,12Z)/20:5(5Z,8Z,11Z,14Z,17Z)/20:4(5Z,8Z,11Z,14Z))
   Phosphatidylcholine(18:1(9Z)/20:4(5Z,8Z,11Z,14Z)) + 1,2-Diacyl-sn-glycerol(18:2(9Z,12Z)/20:5(5Z,8Z,11Z,14Z,17Z)) → 1-18:1(9Z)-2-lysophosphatidylcholine + Triacylglycerol (18:2(9Z,12Z)/20:5(5Z,8Z,11Z,14Z,17Z)/20:4(5Z,8Z,11Z,14Z))  (cytosol)
   Genes: PHATRDRAFT_49702

212. Phospholipid: diacylglycerol acyltransferase (18:2(9Z,12Z)/20:5(5Z,8Z,11Z,14Z,17Z)/20:4(5Z,8Z,11Z,14Z))
   Phosphatidylcholine(20:5(5Z,8Z,11Z,14Z,17Z)/20:4(5Z,8Z,11Z,14Z)) + 1,2-Diacyl-sn-glycerol(18:2(9Z,12Z)/20:5(5Z,8Z,11Z,14Z,17Z)) → 1-20:5(5Z,8Z,11Z,14Z,17Z)-2-lysophosphatidylcholine + Triacylglycerol (18:2(9Z,12Z)/20:5(5Z,8Z,11Z,14Z,17Z)/20:4(5Z,8Z,11Z,14Z))  (cytosol)
   Genes: PHATRDRAFT_49702

213. Phospholipid: diacylglycerol acyltransferase (18:2(9Z,12Z)/20:5(5Z,8Z,11Z,14Z,17Z)/20:4(5Z,8Z,11Z,14Z))
   Phosphatidylcholine(22:6(4Z,7Z,10Z,13Z,16Z,19Z)/20:4(5Z,8Z,11Z,14Z)) + 1,2-Diacyl-sn-glycerol(18:2(9Z,12Z)/20:5(5Z,8Z,11Z,14Z,17Z)) → 1-22:6(4Z,7Z,10Z,13Z,16Z,19Z)-2-lysophosphatidylcholine + Triacylglycerol (18:2(9Z,12Z)/20:5(5Z,8Z,11Z,14Z,17Z)/20:4(5Z,8Z,11Z,14Z))  (cytosol)
   Genes: PHATRDRAFT_49702

214. Phospholipid: diacylglycerol acyltransferase (18:2(9Z,12Z)/20:5(5Z,8Z,11Z,14Z,17Z)/20:4(5Z,8Z,11Z,14Z))
   1,2-Diacyl-sn-glycerol(18:2(9Z,12Z)/20:5(5Z,8Z,11Z,14Z,17Z)) + Phosphatidylethanolamine(14:0/20:4(5Z,8Z,11Z,14Z)) → 1-Acyl-sn-glycero-3-phosphoethanolamine (n-C14:0) + Triacylglycerol (18:2(9Z,12Z)/20:5(5Z,8Z,11Z,14Z,17Z)/20:4(5Z,8Z,11Z,14Z))  (cytosol)
   Genes: PHATRDRAFT_49702

215. Phospholipid: diacylglycerol acyltransferase (18:2(9Z,12Z)/20:5(5Z,8Z,11Z,14Z,17Z)/20:4(5Z,8Z,11Z,14Z))
   1,2-Diacyl-sn-glycerol(18:2(9Z,12Z)/20:5(5Z,8Z,11Z,14Z,17Z)) + Phosphatidylethanolamine(16:0/20:4(5Z,8Z,11Z,14Z)) → 1-Acyl-sn-glycero-3-phosphoethanolamine (n-C16:0) + Triacylglycerol (18:2(9Z,12Z)/20:5(5Z,8Z,11Z,14Z,17Z)/20:4(5Z,8Z,11Z,14Z))  (cytosol)
   Genes: PHATRDRAFT_49702